One subsystem of BiGGr 562_46747, a genome-scale metabolic model of Escherichia coli (genome 562.46747): 49 reactions and 96 genes.
The model file names no subsystems; reactions are grouped by the subsystem or pathway that their identifiers have in BiGG, VMH, KEGG or MetaCyc, so a group may be only a fragment of its pathway.

1. glycerol-3-phosphate dehydrogenase (ubiquinone-8)
   sn-glycerol 3-phosphate(2-) + ubiquinone-8 => glycerone phosphate(2-) + ubiquinol-8  (cytosol)
   Genes: (ELIBEJHI_01584 and ELIBEJHI_01585 and ELIBEJHI_01586) or ELIBEJHI_00413

2. gamma-butyrobetainyl-CoA: carnitine CoA transferase, EC 2.8.3.21
   gamma-butyrobetainyl-CoA(3-) + (R)-carnitine <=> (R)-carnitinyl-CoA(3-) + 4-(trimethylammonio)butanoate  (cytosol)
   Genes: ELIBEJHI_04720

3. crotonobetainyl-CoA: carnitine CoA transferase, EC 2.8.3.21
   (R)-carnitine + (E)-4-(trimethylammonio)but-2-enoyl-CoA(3-) <=> (R)-carnitinyl-CoA(3-) + (E)-4-(trimethylammonio)but-2-enoate  (cytosol)
   Genes: ELIBEJHI_04720

4. Carnityl-CoA dehydratse, EC 4.2.1.149
   (R)-carnitinyl-CoA(3-) <=> (E)-4-(trimethylammonio)but-2-enoyl-CoA(3-) + H2O  (cytosol)
   Genes: ELIBEJHI_04722

5. carnitine-CoA racemase, EC 5.1.1
   (R)-carnitinyl-CoA(3-) <=> (S)-carnitinyl-CoA(3-)  (cytosol)
   Genes: ELIBEJHI_04722

6. Crotonobetaine-CoA Ligase
   ATP(4-) + coenzyme A(4-) + (E)-4-(trimethylammonio)but-2-enoate => ADP(3-) + (E)-4-(trimethylammonio)but-2-enoyl-CoA(3-) + phosphate  (cytosol)
   Genes: ELIBEJHI_04721

7. ATP synthase (four protons for one ATP) (periplasm), EC 3.6.3.14
   ADP(3-) [cytosol] + 4 hydron [periplasm] + phosphate [cytosol] <=> ATP(4-) [cytosol] + H2O [cytosol] + 3 hydron [cytosol]
   Genes: (ELIBEJHI_00003 and ELIBEJHI_00011 and ELIBEJHI_00009 and ELIBEJHI_00007 and ELIBEJHI_00008 and ELIBEJHI_00010 and ELIBEJHI_00004 and ELIBEJHI_00006 and ELIBEJHI_00005) or (ELIBEJHI_00011 and ELIBEJHI_00009 and ELIBEJHI_00007 and ELIBEJHI_00008 and ELIBEJHI_00010 and ELIBEJHI_00004 and ELIBEJHI_00006 and ELIBEJHI_00005)

8. polyphosphate kinase
   ATP(4-) + diphosphate(3-) => ADP(3-) + triphosphate(4-)  (cytosol)
   Genes: ELIBEJHI_01338

9. polyphosphate kinase
   ATP(4-) + phosphate => ADP(3-) + diphosphate(3-)  (cytosol)
   Genes: ELIBEJHI_01338

10. D-Carnitine-CoA Ligase
   ATP(4-) + coenzyme A(4-) + (S)-carnitine => ADP(3-) + (S)-carnitinyl-CoA(3-) + phosphate  (cytosol)
   Genes: ELIBEJHI_04721

11. Carnitine-CoA Ligase
   ATP(4-) + coenzyme A(4-) + (R)-carnitine => ADP(3-) + (R)-carnitinyl-CoA(3-) + phosphate  (cytosol)
   Genes: ELIBEJHI_04719

12. NADH dehydrogenase (demethylmenaquinone-8 & 0 protons)
   2-demethylmenaquinone-8 + hydron + NADH(2-) => 2-demethylmenaquinol-8 + NAD(1-)  (cytosol)
   Genes: ELIBEJHI_03215 or ELIBEJHI_03603 or ELIBEJHI_04712 or ELIBEJHI_00031

13. Trimethylamine N-oxide reductase (demethylmenaquinol 8)
   2-demethylmenaquinol-8 + hydron + trimethylamine N-oxide => 2-demethylmenaquinone-8 + H2O + trimethylammonium  (cytosol)
   Genes: ELIBEJHI_03773 and ELIBEJHI_03772 and ELIBEJHI_03774

14. glycerol-3-phosphate dehydrogenase (demethylmenaquinone-8), EC 1.1.99.5
   2-demethylmenaquinone-8 + sn-glycerol 3-phosphate(2-) => 2-demethylmenaquinol-8 + glycerone phosphate(2-)  (cytosol)
   Genes: ELIBEJHI_01584 and ELIBEJHI_01585 and ELIBEJHI_01586

15. Dimethyl sulfoxide reductase (Demethylmenaquinol 8)
   2-demethylmenaquinol-8 + dimethyl sulfoxide => 2-demethylmenaquinone-8 + dimethyl sulfide + H2O  (cytosol)
   Genes: ELIBEJHI_03773 and ELIBEJHI_03772 and ELIBEJHI_03774

16. NADPH Quinone Reductase (2-Demethylmenaquinone-8)
   2-demethylmenaquinone-8 + hydron + NADPH(4-) => 2-demethylmenaquinol-8 + NADP(3-)  (cytosol)
   Genes: ELIBEJHI_00786

17. Trimethylamine N-oxide reductase (demethylmenaquinol 8) (periplasm)
   2-demethylmenaquinol-8 [cytosol] + hydron [periplasm] + trimethylamine N-oxide [periplasm] => 2-demethylmenaquinone-8 [cytosol] + H2O [periplasm] + trimethylammonium [periplasm]
   Genes: (ELIBEJHI_03611 and ELIBEJHI_03612) or (ELIBEJHI_02121 and ELIBEJHI_02120)

18. Hydrogenase (Demethylmenaquinone-8: 2 protons) (periplasm), EC 1.18.99.1
   2-demethylmenaquinone-8 [cytosol] + dihydrogen [cytosol] + 2 hydron [cytosol] => 2-demethylmenaquinol-8 [cytosol] + 2 hydron [periplasm]
   Genes: (ELIBEJHI_03632 and ELIBEJHI_03631 and ELIBEJHI_03633) or (ELIBEJHI_00814 and ELIBEJHI_00811 and ELIBEJHI_00812 and ELIBEJHI_00813)

19. Dimethyl sulfoxide reductase (Demethylmenaquinol 8) (periplasm)
   2-demethylmenaquinol-8 [cytosol] + dimethyl sulfoxide [periplasm] => 2-demethylmenaquinone-8 [cytosol] + dimethyl sulfide [periplasm] + H2O [periplasm]
   Genes: ELIBEJHI_02121 and ELIBEJHI_02120

20. NADH dehydrogenase (demethylmenaquinone-8 & 3 protons) (periplasm), EC 1.6.5.3
   2-demethylmenaquinone-8 [cytosol] + 4 hydron [cytosol] + NADH(2-) [cytosol] => 2-demethylmenaquinol-8 [cytosol] + 3 hydron [periplasm] + NAD(1-) [cytosol]
   Genes: ELIBEJHI_01549 and ELIBEJHI_01551 and ELIBEJHI_01544 and ELIBEJHI_01546 and ELIBEJHI_01550 and ELIBEJHI_01540 and ELIBEJHI_01552 and ELIBEJHI_01541 and ELIBEJHI_01545 and ELIBEJHI_01547 and ELIBEJHI_01542 and ELIBEJHI_01548 and ELIBEJHI_01543

21. NAD(P) transhydrogenase (periplasm), EC 1.6.1.1
   2 hydron [periplasm] + NADH(2-) [cytosol] + NADP(3-) [cytosol] => 2 hydron [cytosol] + NAD(1-) [cytosol] + NADPH(4-) [cytosol]
   Genes: ELIBEJHI_02402 and ELIBEJHI_02401

22. NADH dehydrogenase (menaquinone-8 & 0 protons)
   hydron + menaquinone-8 + NADH(2-) => menaquinol-8 + NAD(1-)  (cytosol)
   Genes: ELIBEJHI_03215 or ELIBEJHI_00031 or ELIBEJHI_04712 or ELIBEJHI_03603

23. Dimethyl sulfoxide reductase (Menaquinol 8)
   dimethyl sulfoxide + menaquinol-8 => dimethyl sulfide + H2O + menaquinone-8  (cytosol)
   Genes: (ELIBEJHI_02415 and ELIBEJHI_02414 and ELIBEJHI_02416 and ELIBEJHI_02417) or (ELIBEJHI_03773 and ELIBEJHI_03772 and ELIBEJHI_03774 and ELIBEJHI_01317 and ELIBEJHI_01316) or (ELIBEJHI_01317 and ELIBEJHI_01316)

24. glycerol-3-phosphate dehydrogenase (menaquinone-8)
   sn-glycerol 3-phosphate(2-) + menaquinone-8 => glycerone phosphate(2-) + menaquinol-8  (cytosol)
   Genes: ELIBEJHI_01584 and ELIBEJHI_01585 and ELIBEJHI_01586

25. Trimethylamine N-oxide reductase (menaquinol 8)
   hydron + menaquinol-8 + trimethylamine N-oxide => H2O + menaquinone-8 + trimethylammonium  (cytosol)
   Genes: (ELIBEJHI_03773 and ELIBEJHI_03772 and ELIBEJHI_03774) or (ELIBEJHI_02415 and ELIBEJHI_02414 and ELIBEJHI_02416 and ELIBEJHI_02417)

26. Hydrogenase (menaquinone8: 2 protons) (periplasm)
   dihydrogen [cytosol] + 2 hydron [cytosol] + menaquinone-8 [cytosol] => 2 hydron [periplasm] + menaquinol-8 [cytosol]
   Genes: (ELIBEJHI_03632 and ELIBEJHI_03631 and ELIBEJHI_03633) or (ELIBEJHI_00814 and ELIBEJHI_00811 and ELIBEJHI_00812 and ELIBEJHI_00813)

27. Trimethylamine N-oxide reductase (menaquinol 8) (periplasm)
   hydron [periplasm] + menaquinol-8 [cytosol] + trimethylamine N-oxide [periplasm] => H2O [periplasm] + menaquinone-8 [cytosol] + trimethylammonium [periplasm]
   Genes: (ELIBEJHI_03611 and ELIBEJHI_03612) or (ELIBEJHI_02121 and ELIBEJHI_02120)

28. L-Lactate dehydrogenase (menaquinone), EC 1.1.2.3
   (S)-lactate + menaquinone-8 => menaquinol-8 + pyruvate  (cytosol)
   Genes: (ELIBEJHI_04421 and ELIBEJHI_04419 and ELIBEJHI_04420) or ELIBEJHI_00191

29. Dimethyl sulfoxide reductase (Menaquinol 8) (periplasm)
   dimethyl sulfoxide [periplasm] + menaquinol-8 [cytosol] => dimethyl sulfide [periplasm] + H2O [periplasm] + menaquinone-8 [cytosol]
   Genes: ELIBEJHI_02121 and ELIBEJHI_02120

30. NADPH Quinone Reductase (Menaquinone-8)
   hydron + menaquinone-8 + NADPH(4-) => menaquinol-8 + NADP(3-)  (cytosol)
   Genes: ELIBEJHI_00786

31. cytochrome oxidase bd (menaquinol-8: 2 protons) (periplasm)
   2 hydron [cytosol] + menaquinol-8 [cytosol] + 0.5 dioxygen [cytosol] => H2O [cytosol] + 2 hydron [periplasm] + menaquinone-8 [cytosol]
   Genes: ELIBEJHI_03627 and ELIBEJHI_03626

32. NADH dehydrogenase (menaquinone-8 & 3 protons) (periplasm), EC 1.6.5.3
   4 hydron [cytosol] + menaquinone-8 [cytosol] + NADH(2-) [cytosol] => 3 hydron [periplasm] + menaquinol-8 [cytosol] + NAD(1-) [cytosol]
   Genes: ELIBEJHI_01549 and ELIBEJHI_01551 and ELIBEJHI_01544 and ELIBEJHI_01546 and ELIBEJHI_01550 and ELIBEJHI_01540 and ELIBEJHI_01552 and ELIBEJHI_01541 and ELIBEJHI_01545 and ELIBEJHI_01547 and ELIBEJHI_01542 and ELIBEJHI_01548 and ELIBEJHI_01543

33. quinol monooxygenase (menaquinol 8)
   menaquinol-8 + 2 dioxygen => 2 hydron + menaquinone-8 + 2 superoxide  (cytosol)
   Genes: ELIBEJHI_00785

34. nitrite Reductase (NADH), EC 1.7.1.15, 1.7.1.4
   5 hydron + 3 NADH(2-) + nitrite => 2 H2O + 3 NAD(1-) + ammonium  (cytosol)
   Genes: ELIBEJHI_00466 and ELIBEJHI_00467

35. NAD transhydrogenase, EC 1.6.1.1, 1.6.1.2, 1.6.1.3
   NAD(1-) + NADPH(4-) => NADH(2-) + NADP(3-)  (cytosol)
   Genes: ELIBEJHI_05193

36. NADH dehydrogenase (ubiquinone-8 )
   hydron + NADH(2-) + ubiquinone-8 => NAD(1-) + ubiquinol-8  (cytosol)
   Genes: ELIBEJHI_03215 or ELIBEJHI_04712 or ELIBEJHI_00031 or ELIBEJHI_03603

37. NADH dehydrogenase (ubiquinone-8 & 3 protons) (periplasm), EC 1.6.5.3
   4 hydron [cytosol] + NADH(2-) [cytosol] + ubiquinone-8 [cytosol] => 3 hydron [periplasm] + NAD(1-) [cytosol] + ubiquinol-8 [cytosol]
   Genes: ELIBEJHI_00932

38. cytochrome oxidase bd (ubiquinol-8: 2 protons) (periplasm)
   2 hydron [cytosol] + 0.5 dioxygen [cytosol] + ubiquinol-8 [cytosol] => H2O [cytosol] + 2 hydron [periplasm] + ubiquinone-8 [cytosol]
   Genes: (ELIBEJHI_03627 and ELIBEJHI_03626) or (ELIBEJHI_03990 and ELIBEJHI_03991 and ELIBEJHI_03989)

39. NADPH Quinone Reductase (Ubiquinone-8)
   hydron + NADPH(4-) + ubiquinone-8 => NADP(3-) + ubiquinol-8  (cytosol)
   Genes: ELIBEJHI_00786

40. hydrogenase (ubiquinone-8: 2 protons) (periplasm)
   dihydrogen [cytosol] + 2 hydron [cytosol] + ubiquinone-8 [cytosol] => 2 hydron [periplasm] + ubiquinol-8 [cytosol]
   Genes: (ELIBEJHI_03632 and ELIBEJHI_03631 and ELIBEJHI_03633) or (ELIBEJHI_00814 and ELIBEJHI_00811 and ELIBEJHI_00812 and ELIBEJHI_00813) or (ELIBEJHI_01112 and ELIBEJHI_01111 and ELIBEJHI_01110 and ELIBEJHI_01114 and ELIBEJHI_01113 and ELIBEJHI_01115)

41. cytochrome oxidase bo3 (ubiquinol-8: 4 protons) (periplasm)
   4 hydron [cytosol] + 0.5 dioxygen [cytosol] + ubiquinol-8 [cytosol] => H2O [cytosol] + 4 hydron [periplasm] + ubiquinone-8 [cytosol]
   Genes: ELIBEJHI_04280 and ELIBEJHI_04281 and ELIBEJHI_04283 and ELIBEJHI_04282

42. formate dehydrogenase (quinone-8) (periplasm)
   formate [periplasm] + 2 hydron [cytosol] + ubiquinone-8 [cytosol] => CO2 [periplasm] + hydron [periplasm] + ubiquinol-8 [cytosol]
   Genes: (ELIBEJHI_05270 and ELIBEJHI_05268 and ELIBEJHI_05271) or (ELIBEJHI_02632 and ELIBEJHI_02629 and ELIBEJHI_02630)

43. Formate Dehydrogenase (menaquinone-8) (periplasm)
   formate [periplasm] + 2 hydron [cytosol] + menaquinone-8 [cytosol] => CO2 [periplasm] + hydron [periplasm] + menaquinol-8 [cytosol]
   Genes: (ELIBEJHI_02632 and ELIBEJHI_02629 and ELIBEJHI_02630) or (ELIBEJHI_05270 and ELIBEJHI_05268 and ELIBEJHI_05271)

44. pyruvate oxidase
   H2O + pyruvate + ubiquinone-8 => acetate + CO2 + ubiquinol-8  (cytosol)
   Genes: ELIBEJHI_03797

45. Glucose dehydrogenase (ubiquinone-8 as acceptor) (periplasm)
   D-glucopyranose [periplasm] + H2O [periplasm] + ubiquinone-8 [cytosol] => D-gluconate [periplasm] + hydron [periplasm] + ubiquinol-8 [cytosol]
   Genes: ELIBEJHI_04636 or ELIBEJHI_03837

46. L-Lactate dehydrogenase (ubiquinone), EC 1.1.2.3
   (S)-lactate + ubiquinone-8 => pyruvate + ubiquinol-8  (cytosol)
   Genes: (ELIBEJHI_04419 and ELIBEJHI_04421 and ELIBEJHI_04420) or ELIBEJHI_00191

47. D-lactate dehydrogenase
   (R)-lactate + ubiquinone-8 => pyruvate + ubiquinol-8  (cytosol)
   Genes: ELIBEJHI_01696

48. quinol monooxygenase (Ubiquinol-8)
   2 dioxygen + ubiquinol-8 => 2 hydron + 2 superoxide + ubiquinone-8  (cytosol)
   Genes: ELIBEJHI_00785

49. succinate dehydrogenase (irreversible)
   ubiquinone-8 + succinate(2-) => fumarate(2-) + ubiquinol-8  (cytosol)
   Genes: ELIBEJHI_04011 and ELIBEJHI_04010 and ELIBEJHI_04009 and ELIBEJHI_04008

Genes: ELIBEJHI_01584, ELIBEJHI_01585, ELIBEJHI_01586, ELIBEJHI_00413, ELIBEJHI_03797, ELIBEJHI_03215, ELIBEJHI_03603, ELIBEJHI_04712, ELIBEJHI_00031, ELIBEJHI_02415, ELIBEJHI_02414, ELIBEJHI_02416, ELIBEJHI_02417, ELIBEJHI_03773, ELIBEJHI_03772, ELIBEJHI_03774, ELIBEJHI_01317, ELIBEJHI_01316, ELIBEJHI_04720, ELIBEJHI_04722, ELIBEJHI_05193, ELIBEJHI_00466, ELIBEJHI_00467, ELIBEJHI_02402, ELIBEJHI_02401, ELIBEJHI_03611, ELIBEJHI_03612, ELIBEJHI_02121, ELIBEJHI_02120, ELIBEJHI_00003, ELIBEJHI_00011, ELIBEJHI_00009, ELIBEJHI_00007, ELIBEJHI_00008, ELIBEJHI_00010, ELIBEJHI_00004, ELIBEJHI_00006, ELIBEJHI_00005, ELIBEJHI_04636, ELIBEJHI_03837, ELIBEJHI_03632, ELIBEJHI_03631, ELIBEJHI_03633, ELIBEJHI_00814, ELIBEJHI_00811, ELIBEJHI_00812, ELIBEJHI_00813, ELIBEJHI_03627, ELIBEJHI_03626, ELIBEJHI_03990, ELIBEJHI_03991, ELIBEJHI_03989, ELIBEJHI_04421, ELIBEJHI_04419, ELIBEJHI_04420, ELIBEJHI_00191, ELIBEJHI_00786, ELIBEJHI_01338, ELIBEJHI_01696, ELIBEJHI_00785, ELIBEJHI_01112, ELIBEJHI_01111, ELIBEJHI_01110, ELIBEJHI_01114, ELIBEJHI_01113, ELIBEJHI_01115, ELIBEJHI_04280, ELIBEJHI_04281, ELIBEJHI_04283, ELIBEJHI_04282, ELIBEJHI_04011, ELIBEJHI_04010, ELIBEJHI_04009, ELIBEJHI_04008, ELIBEJHI_00932, ELIBEJHI_01549, ELIBEJHI_01551, ELIBEJHI_01544, ELIBEJHI_01546, ELIBEJHI_01550, ELIBEJHI_01540, ELIBEJHI_01552, ELIBEJHI_01541, ELIBEJHI_01545, ELIBEJHI_01547, ELIBEJHI_01542, ELIBEJHI_01548, ELIBEJHI_01543, ELIBEJHI_04721, ELIBEJHI_04719, ELIBEJHI_05270, ELIBEJHI_05268, ELIBEJHI_05271, ELIBEJHI_02632, ELIBEJHI_02629, ELIBEJHI_02630

Subsystem: Oxidative Phosphorylation